Cardiolipin Biosynthesis CL(i-12:0/18:2(9Z,11Z)/i-18:0/i-12:0) (SMP0049344, PW050252)

Organism: Homo sapiens
Category: Disease

Description:
Cardiolipin (CL) is an important component of the inner mitochondrial membrane where it constitutes about 20% of the total lipid composition. It is essential for the optimal function of numerous enzymes that are involved in mitochondrial energy metabolism. (Wikipedia) Cardiolipin biosynthesis occurs mainly in the mitochondria, but there also exists an alternative synthesis route for CDP-diacylglycerol that takes place in the endoplasmic reticulum. This second route may supplement this pathway. All membrane-localized enzymes are coloured dark green in the image. First, dihydroxyacetone phosphate (or glycerone phosphate) from glycolysis is used by the cytosolic enzyme glycerol-3-phosphate dehydrogenase [NAD(+)] to synthesize sn-glycerol 3-phosphate. Second, the mitochondrial outer membrane enzyme glycerol-3-phosphate acyltransferase esterifies an acyl-group to the sn-1 position of sn-glycerol 3-phosphate to form 1-acyl-sn-glycerol 3-phosphate (lysophosphatidic acid or LPA). Third, the enzyme 1-acyl-sn-glycerol-3-phosphate acyltransferase converts LPA into phosphatidic acid (PA or 1,2-diacyl-sn-glycerol 3-phosphate) by esterifying an acyl-group to the sn-2 position of the glycerol backbone. PA is then transferred to the inner mitochondrial membrane to continue cardiolipin synthesis. Fourth, magnesium-dependent phosphatidate cytidylyltransferase catalyzes the conversion of PA into CDP-diacylglycerol. Fifth, CDP-diacylglycerol--glycerol-3-phosphate 3-phosphatidyltransferase synthesizes phosphatidylglycerophosphate (PGP). Sixth, phosphatidylglycerophosphatase and protein-tyrosine phosphatase dephosphorylates PGP to form phosphatidylglycerol (PG). Last, cardiolipin synthase catalyzes the synthesis of cardiolipin by transferring a phosphatidyl group from a second CDP-diacylglycerol to PG. It requires a divalent metal cation cofactor. Newly synthesized cardiolipins undergo remodeling, a process carried out by the enzyme tafazzin. A mutated tafazzin gene disrupts this post-synthetic remodeling and causes Barth syndrome (BTHS), an X-linked human disease (PMID: 16973164). BTHS patients seem to lack acyl specificity and consequently, many potential cardiolipin species can exist (PMID: 16226238).

Proteins:
Phosphatidate cytidylyltransferase 2 (CDS2, O95674); Cardiolipin synthase (CRLS1, Q9UJA2); CDP-diacylglycerol--glycerol-3-phosphate 3-phosphatidyltransferase, mitochondrial (PGS1, Q32NB8); Glycerol-3-phosphate acyltransferase 1, mitochondrial (GPAM, Q9HCL2); Glycerol-3-phosphate dehydrogenase [NAD(+)], cytoplasmic (GPD1, P21695); Phosphatidylglycerophosphatase and protein-tyrosine phosphatase 1 (PTPMT1, Q8WUK0); 1-acyl-sn-glycerol-3-phosphate acyltransferase epsilon (AGPAT5, Q9NUQ2)

Metabolites:
(9Z,11Z)-Octadecadienoyl-CoA; CDP-DG(i-12:0/18:2(9Z,11Z)); CDP-DG(i-18:0/i-12:0); CL(i-12:0/18:2(9Z,11Z)/i-18:0/i-12:0); Coenzyme A; Cytidine monophosphate; Cytidine triphosphate; Dihydroxyacetone phosphate; Glycerol 3-phosphate; Hydrogen Ion; Isododecanoyl-CoA; LPA(i-12:0/0:0); NAD; NADH; PA(i-12:0/18:2(9Z,11Z)); PG(i-12:0/18:2(9Z,11Z)); PGP(i-12:0/18:2(9Z,11Z)); Phosphate; Pyrophosphate; Water

Steps:
1. NADH + Dihydroxyacetone phosphate + Hydrogen Ion => NAD + Glycerol 3-phosphate; enzyme: Glycerol-3-phosphate dehydrogenase [NAD(+)], cytoplasmic (GPD1)
2. Isododecanoyl-CoA + Glycerol 3-phosphate => Coenzyme A + LPA(i-12:0/0:0); enzyme: Glycerol-3-phosphate acyltransferase 1, mitochondrial (GPAM)
3. LPA(i-12:0/0:0) + (9Z,11Z)-Octadecadienoyl-CoA => Coenzyme A + PA(i-12:0/18:2(9Z,11Z)); enzyme: 1-acyl-sn-glycerol-3-phosphate acyltransferase epsilon (AGPAT5)
4. Cytidine triphosphate + PA(i-12:0/18:2(9Z,11Z)) => CDP-DG(i-12:0/18:2(9Z,11Z)) + Pyrophosphate; enzyme: Phosphatidate cytidylyltransferase 2 (CDS2); EC 2.7.7.41
5. CDP-DG(i-12:0/18:2(9Z,11Z)) + Glycerol 3-phosphate => Cytidine monophosphate + PGP(i-12:0/18:2(9Z,11Z)); enzyme: CDP-diacylglycerol--glycerol-3-phosphate 3-phosphatidyltransferase, mitochondrial (PGS1); EC 2.7.8.5
6. PGP(i-12:0/18:2(9Z,11Z)) + Water => PG(i-12:0/18:2(9Z,11Z)) + Phosphate; enzyme: Phosphatidylglycerophosphatase and protein-tyrosine phosphatase 1 (PTPMT1)
7. CDP-DG(i-18:0/i-12:0) + PG(i-12:0/18:2(9Z,11Z)) => CL(i-12:0/18:2(9Z,11Z)/i-18:0/i-12:0) + Cytidine monophosphate; enzyme: Cardiolipin synthase (CRLS1)

Linked pathways:
Glycolysis via Dihydroxyacetone phosphate

References:
PMID 16678169, PMID 21173190, PMID 22409430, PMID 18238778, PMID 16460752, PMID 24549054, PMID 7772607, PMID 14702039, PMID 17974005